One subsystem of KBase model GCF_000012765.1, a genome-scale metabolic model of Mycoplasma capricolum subsp. capricolum ATCC 27343: 78 reactions and 9 genes.
The model file names no subsystems; reactions are grouped by the subsystem or pathway that their identifiers have in BiGG, VMH, KEGG or MetaCyc, so a group may be only a fragment of its pathway.

1. Lysophospholipase L1 (2-acylglycerophosphoethanolamine, n-C16:1) (periplasm), EC 3.1.1.5
   H2O + 1-Acyl-sn-glycero-3-phosphoethanolamine hexadec-9-enoyl <=> H+ + Glycerophosphoethanolamine + hexadecenoate  (cytosol)
   Genes: MCAP_RS04245 and MCAP_RS01625

2. Lysophospholipase L2 (2-acylglycerophosphoethanolamine, n-C12:0), EC 3.1.1.5
   H2O + 2-Acyl-sn-glycero-3-phosphoethanolamine dodecanoyl <=> H+ + Glycerophosphoethanolamine + ddca  (cytosol)
   Genes: MCAP_RS04245 and MCAP_RS01625

3. Lysophospholipase L1 (2-acylglycerophosphoethanolamine, n-C18:1) (periplasm), EC 3.1.1.5
   H2O + L-2-Lysophosphatidylethanolamine <=> H+ + Glycerophosphoethanolamine + octadecenoate  (cytosol)
   Genes: MCAP_RS04245 and MCAP_RS01625

4. Lysophospholipase L2 (2-acylglycerophosphoethanolamine, n-C16:0), EC 3.1.1.5
   H2O + 2-Acyl-sn-glycero-3-phosphoethanolamine (n-C16:0) <=> H+ + Palmitate + Glycerophosphoethanolamine  (cytosol)
   Genes: MCAP_RS04245 and MCAP_RS01625

5. Lysophospholipase L1 (2-acylglycerophosphotidate, n-C16:0) (periplasm), EC 3.1.1.5
   H2O + 1-hexadecanoyl-sn-glycerol 3-phosphate <=> 2 H+ + Glycerol-3-phosphate + Palmitate  (cytosol)
   Genes: MCAP_RS04245 and MCAP_RS01625

6. Lysophospholipase L2 (2-acylglycerophosphotidate, n-C12:0), EC 3.1.1.5
   H2O + 2-dodecanoyl-sn-glycerol 3-phosphate <=> 2 H+ + Glycerol-3-phosphate + ddca  (cytosol)
   Genes: MCAP_RS04245 and MCAP_RS01625

7. Lysophospholipase L1 (2-acylglycerophosphotidate, n-C12:0) (periplasm), EC 3.1.1.5
   H2O + 1-dodecanoyl-sn-glycerol 3-phosphate <=> H+ + Glycerol-3-phosphate + ddca  (cytosol)
   Genes: MCAP_RS04245 and MCAP_RS01625

8. Lysophospholipase L2 (2-acylglycerophosphotidate, n-C18:1), EC 3.1.1.5
   H2O + 2-octadec-11-enoyl-sn-glycerol 3-phosphate <=> 2 H+ + Glycerol-3-phosphate + octadecenoate  (cytosol)
   Genes: MCAP_RS04245 and MCAP_RS01625

9. Glycerophosphodiester phosphodiesterase (Glycerophosphoglycerol), EC 3.1.4.46
   H2O + Glycerophosphoglycerol <=> H+ + Glycerol-3-phosphate + Glycerol  (cytosol)
   Genes: MCAP_RS00705

10. Lysophospholipase L1 (2-acylglycerophosphotidate, n-C18:1) (periplasm), EC 3.1.1.5
   H2O + 1-octadec-11-enoyl-sn-glycerol 3-phosphate <=> 2 H+ + Glycerol-3-phosphate + octadecenoate  (cytosol)
   Genes: MCAP_RS04245 and MCAP_RS01625

11. sn-Glycerol-3-phosphate:NADP+ 2-oxidoreductase, EC 1.1.1.94
   NADP + Glycerol-3-phosphate <=> NADPH + H+ + Glycerone-phosphate  (cytosol)
   Genes: MCAP_RS02905

12. sn-Glycerol-3-phosphate:NAD+ 2-oxidoreductase, EC 1.1.1.8, 1.1.1.94
   NAD + Glycerol-3-phosphate <=> NADH + H+ + Glycerone-phosphate  (cytosol)
   Genes: MCAP_RS02905

13. glycerol-3-phosphate acyltransferase (C18:0), EC 2.3.1.15
   H+ + Glycerol-3-phosphate + Octadecanoyl-ACP <=> ACP + 1-octadecanoyl-sn-glycerol 3-phosphate  (cytosol)
   Genes: plsY [MCAP_RS00620] and plsX [MCAP_RS02480]

14. Lysophospholipase L1 (2-acylglycerophosphotidate, n-C18:0) (periplasm), EC 3.1.1.5
   H2O + 1-octadecanoyl-sn-glycerol 3-phosphate <=> H+ + Glycerol-3-phosphate + ocdca  (cytosol)
   Genes: MCAP_RS04245 and MCAP_RS01625

15. Phosphatidylglycerol synthase (n-C16:0), EC 2.7.8.5
   Glycerol-3-phosphate + CDP-1,2-dihexadecanoylglycerol <=> CMP + Phosphatidylglycerophosphate dihexadecanoyl  (cytosol)
   Genes: pgsA [MCAP_RS04045]

16. Phosphatidylglycerol synthase (n-C18:1), EC 2.7.8.5
   Glycerol-3-phosphate + CDP-1,2-dioctadec-11-enoylglycerol <=> CMP + Phosphatidylglycerophosphate dioctadec-11-enoyl  (cytosol)
   Genes: pgsA [MCAP_RS04045]

17. Lysophospholipase L2 (2-acylglycerophosphotidate, n-C18:0), EC 3.1.1.5
   H2O + 2-octadecanoyl-sn-glycerol 3-phosphate <=> 2 H+ + Glycerol-3-phosphate + ocdca  (cytosol)
   Genes: MCAP_RS04245 and MCAP_RS01625

18. Lysophospholipase L2 (2-acylglycerophosphotidate, n-C16:1), EC 3.1.1.5
   H2O + 2-hexadec-9-enoyl-sn-glycerol 3-phosphate <=> 2 H+ + Glycerol-3-phosphate + hexadecenoate  (cytosol)
   Genes: MCAP_RS04245 and MCAP_RS01625

19. glycerol-3-phosphate acyltransferase (C12:0), EC 2.3.1.15
   Glycerol-3-phosphate + Dodecanoyl-ACP => ACP + 1-dodecanoyl-sn-glycerol 3-phosphate  (cytosol)
   Genes: plsX [MCAP_RS02480] and plsY [MCAP_RS00620]

20. 1-tetradecanoyl-sn-glycerol 3-phosphate O-acyltransferase (n-C12:0), EC 2.3.1.51
   H+ + Dodecanoyl-ACP + 1-dodecanoyl-sn-glycerol 3-phosphate => ACP + 1,2-didodecanoyl-sn-glycerol 3-phosphate  (cytosol)
   Genes: MCAP_RS02030

21. CDP-diacylglycerol synthetase (n-C12:0), EC 2.7.7.41
   CTP + 1,2-didodecanoyl-sn-glycerol 3-phosphate <=> PPi + H+ + CDP-1,2-didodecanoylglycerol  (cytosol)
   Genes: MCAP_RS01725

22. Phosphatidylglycerol synthase (n-C12:0), EC 2.7.8.5
   Glycerol-3-phosphate + CDP-1,2-didodecanoylglycerol <=> CMP + Phosphatidylglycerophosphate didodecanoyl  (cytosol)
   Genes: pgsA [MCAP_RS04045]

23. Phosphatidylglycerol synthase (n-C18:0), EC 2.7.8.5
   Glycerol-3-phosphate + CDP-1,2-dioctadecanoylglycerol <=> CMP + Phosphatidylglycerophosphate dioctadecanoyl  (cytosol)
   Genes: pgsA [MCAP_RS04045]

24. Lysophospholipase L2 (2-acylglycerophosphotidate, n-C16:0), EC 3.1.1.5
   H2O + 2-hexadecanoyl-sn-glycerol 3-phosphate <=> 2 H+ + Glycerol-3-phosphate + Palmitate  (cytosol)
   Genes: MCAP_RS04245 and MCAP_RS01625

25. glycerol-3-phosphate acyltransferase (C14:0), EC 2.3.1.15
   Glycerol-3-phosphate + Myristoyl-ACP => ACP + 1-tetradecanoyl-sn-glycerol 3-phosphate  (cytosol)
   Genes: plsX [MCAP_RS02480] and plsY [MCAP_RS00620]

26. 1-tetradecanoyl-sn-glycerol 3-phosphate O-acyltransferase (n-C14:0), EC 2.3.1.51
   H+ + Myristoyl-ACP + 1-tetradecanoyl-sn-glycerol 3-phosphate => ACP + 1,2-ditetradecanoyl-sn-glycerol 3-phosphate  (cytosol)
   Genes: MCAP_RS02030

27. CDP-diacylglycerol synthetase (n-C14:0), EC 2.7.7.41
   CTP + 1,2-ditetradecanoyl-sn-glycerol 3-phosphate <=> PPi + H+ + CDP-1,2-ditetradecanoylglycerol  (cytosol)
   Genes: MCAP_RS01725

28. Phosphatidylglycerol synthase (n-C14:0), EC 2.7.8.5
   Glycerol-3-phosphate + CDP-1,2-ditetradecanoylglycerol <=> CMP + Phosphatidylglycerophosphate ditetradecanoyl  (cytosol)
   Genes: pgsA [MCAP_RS04045]

29. Lysophospholipase L1 (2-acylglycerophosphotidate, n-C14:0) (periplasm), EC 3.1.1.5
   H2O + 1-tetradecanoyl-sn-glycerol 3-phosphate <=> H+ + Glycerol-3-phosphate + Myristic acid  (cytosol)
   Genes: MCAP_RS04245 and MCAP_RS01625

30. glycerol-3-phosphate acyltransferase (C18:1), EC 2.3.1.15
   2 H+ + Glycerol-3-phosphate + Octadecenoyl-ACP => ACP + 1-octadec-11-enoyl-sn-glycerol 3-phosphate  (cytosol)
   Genes: plsX [MCAP_RS02480] and plsY [MCAP_RS00620]

31. 1-octadec-7-enoyl-sn-glycerol 3-phosphate O-acyltransferase (n-C18:1), EC 2.3.1.51
   H+ + Octadecenoyl-ACP + 1-octadec-11-enoyl-sn-glycerol 3-phosphate => ACP + 1,2-dioctadec-11-enoyl-sn-glycerol 3-phosphate  (cytosol)
   Genes: MCAP_RS02030

32. CDP-diacylglycerol synthetase (n-C18:1), EC 2.7.7.41
   CTP + 1,2-dioctadec-11-enoyl-sn-glycerol 3-phosphate <=> PPi + H+ + CDP-1,2-dioctadec-11-enoylglycerol  (cytosol)
   Genes: MCAP_RS01725

33. Phosphatidylglycerol synthase (n-C14:1), EC 2.7.8.5
   Glycerol-3-phosphate + CDP-1,2-ditetradec-7-enoylglycerol <=> CMP + Phosphatidylglycerophosphate ditetradec-7-enoyl  (cytosol)
   Genes: pgsA [MCAP_RS04045]

34. sn-Glycero-3-phosphoethanolamine glycerophosphohydrolase, EC 3.1.4.2, 3.1.4.46
   H2O + Glycerophosphoethanolamine <=> H+ + Glycerol-3-phosphate + Aminoethanol  (cytosol)
   Genes: MCAP_RS00705

35. Lysophospholipase L2 (2-acylglycerophosphotidate, n-C14:0), EC 3.1.1.5
   H2O + 2-tetradecanoyl-sn-glycerol 3-phosphate <=> 2 H+ + Glycerol-3-phosphate + Myristic acid  (cytosol)
   Genes: MCAP_RS04245 and MCAP_RS01625

36. glycerol-3-phosphate acyltransferase (C14:1), EC 2.3.1.15
   2 H+ + Glycerol-3-phosphate + Tetradecenoyl-ACP => ACP + 1-tetradec-7-enoyl-sn-glycerol 3-phosphate  (cytosol)
   Genes: plsY [MCAP_RS00620] and plsX [MCAP_RS02480]

37. Lysophospholipase L1 (2-acylglycerophosphotidate, n-C14:1) (periplasm), EC 3.1.1.5
   H2O + 1-tetradec-7-enoyl-sn-glycerol 3-phosphate => 2 H+ + Glycerol-3-phosphate + tetradecenoate  (cytosol)
   Genes: MCAP_RS04245 and MCAP_RS01625

38. glycerol-3-phosphate acyltransferase (C16:1), EC 2.3.1.15
   2 H+ + Glycerol-3-phosphate + Hexadecenoyl-ACP => ACP + 1-hexadec-9-enoyl-sn-glycerol 3-phosphate  (cytosol)
   Genes: plsY [MCAP_RS00620] and plsX [MCAP_RS02480]

39. 1-hexadec-7-enoyl-sn-glycerol 3-phosphate O-acyltransferase (n-C16:1), EC 2.3.1.51
   H+ + Hexadecenoyl-ACP + 1-hexadec-9-enoyl-sn-glycerol 3-phosphate => ACP + 1,2-dihexadec-9-enoyl-sn-glycerol 3-phosphate  (cytosol)
   Genes: MCAP_RS02030

40. CDP-diacylglycerol synthetase (n-C16:1), EC 2.7.7.41
   CTP + 1,2-dihexadec-9-enoyl-sn-glycerol 3-phosphate <=> PPi + H+ + CDP-1,2-dihexadec-9-enoylglycerol  (cytosol)
   Genes: MCAP_RS01725

41. Phosphatidylglycerol synthase (n-C16:1), EC 2.7.8.5
   Glycerol-3-phosphate + CDP-1,2-dihexadec-9-enoylglycerol <=> CMP + Phosphatidylglycerophosphate dihexadec-9-enoyl  (cytosol)
   Genes: pgsA [MCAP_RS04045]

42. Lysophospholipase L1 (2-acylglycerophosphotidate, n-C16:1) (periplasm), EC 3.1.1.5
   H2O + 1-hexadec-9-enoyl-sn-glycerol 3-phosphate <=> 2 H+ + Glycerol-3-phosphate + hexadecenoate  (cytosol)
   Genes: MCAP_RS04245 and MCAP_RS01625

43. glycerol-3-phosphate acyltransferase (C16:0), EC 2.3.1.15
   2 H+ + Glycerol-3-phosphate + Palmitoyl-ACP => ACP + 1-hexadecanoyl-sn-glycerol 3-phosphate  (cytosol)
   Genes: plsY [MCAP_RS00620] and plsX [MCAP_RS02480]

44. 1-hexadecanoyl-sn-glycerol 3-phosphate O-acyltransferase (n-C16:0), EC 2.3.1.51
   H+ + Palmitoyl-ACP + 1-hexadecanoyl-sn-glycerol 3-phosphate => ACP + 1,2-dihexadecanoyl-sn-glycerol 3-phosphate  (cytosol)
   Genes: MCAP_RS02030

45. CDP-diacylglycerol synthetase (n-C16:0), EC 2.7.7.41
   CTP + 1,2-dihexadecanoyl-sn-glycerol 3-phosphate <=> PPi + H+ + CDP-1,2-dihexadecanoylglycerol  (cytosol)
   Genes: MCAP_RS01725

46. sn-Glycerol-3-phosphate:(acceptor) 2-oxidoreductase, EC 1.1.5.3, 1.1.99.5
   FAD + H+ + Glycerol-3-phosphate => Glycerone-phosphate + FADH2  (cytosol)

47. Lysophospholipase L1 (2-acylglycerophosphoglycerol, n-C16:1) (periplasm), EC 3.1.1.5
   H2O + 1-Acyl-sn-glycero-3-phosphoglycerol hexadec-9-enoyl <=> H+ + Glycerophosphoglycerol + hexadecenoate  (cytosol)
   Genes: MCAP_RS04245 and MCAP_RS01625

48. Lysophospholipase L2 (2-acylglycerophosphoglycerol, n-C12:0), EC 3.1.1.5
   H2O + 2-Acyl-sn-glycero-3-phosphoglycerol dodecanoyl <=> H+ + ddca + Glycerophosphoglycerol  (cytosol)
   Genes: MCAP_RS04245 and MCAP_RS01625

49. Lysophospholipase L1 (2-acylglycerophosphoethanolamine, n-C12:0) (periplasm), EC 3.1.1.5
   H2O + 1-Acyl-sn-glycero-3-phosphoethanolamine dodecanoyl <=> H+ + Glycerophosphoethanolamine + ddca  (cytosol)
   Genes: MCAP_RS04245 and MCAP_RS01625

50. Lysophospholipase L2 (2-acylglycerophosphoethanolamine, n-C18:1), EC 3.1.1.5
   H2O + 2-Acyl-sn-glycero-3-phosphoethanolamine octadec-11-enoyl <=> H+ + Glycerophosphoethanolamine + octadecenoate  (cytosol)
   Genes: MCAP_RS04245 and MCAP_RS01625

51. Lysophospholipase L2 (2-acylglycerophosphoethanolamine, n-C14:0), EC 3.1.1.5
   H2O + 2-Acyl-sn-glycero-3-phosphoethanolamine tetradecanoyl <=> H+ + Glycerophosphoethanolamine + Myristic acid  (cytosol)
   Genes: MCAP_RS04245 and MCAP_RS01625

52. Lysophospholipase L2 (2-acylglycerophosphoethanolamine, n-C18:0), EC 3.1.1.5
   H2O + 2-Acyl-sn-glycero-3-phosphoethanolamine (n-C18:0) <=> H+ + Glycerophosphoethanolamine + ocdca  (cytosol)
   Genes: MCAP_RS04245 and MCAP_RS01625

53. Lysophospholipase L1 (2-acylglycerophosphoethanolamine, n-C14:0) (periplasm), EC 3.1.1.5
   H2O + 1-Acyl-sn-glycero-3-phosphoethanolamine tetradecanoyl <=> H+ + Glycerophosphoethanolamine + Myristic acid  (cytosol)
   Genes: MCAP_RS04245 and MCAP_RS01625

54. Lysophospholipase L1 (2-acylglycerophosphoethanolamine, n-C16:0) (periplasm), EC 3.1.1.5
   H2O + 1-Acyl-sn-glycero-3-phosphoethanolamine hexadecanoyl <=> H+ + Palmitate + Glycerophosphoethanolamine  (cytosol)
   Genes: MCAP_RS04245 and MCAP_RS01625

55. Lysophospholipase L1 (2-acylglycerophosphoglycerol, n-C16:0) (periplasm), EC 3.1.1.5
   H2O + 1-Acyl-sn-glycero-3-phosphoglycerol hexadecanoyl <=> H+ + Palmitate + Glycerophosphoglycerol  (cytosol)
   Genes: MCAP_RS04245 and MCAP_RS01625

56. Lysophospholipase L2 (2-acylglycerophosphoglycerol, n-C16:0), EC 3.1.1.5
   H2O + 2-Acyl-sn-glycero-3-phosphoglycerol hexadecanoyl <=> H+ + Palmitate + Glycerophosphoglycerol  (cytosol)
   Genes: MCAP_RS04245 and MCAP_RS01625

57. Lysophospholipase L1 (2-acylglycerophosphoglycerol, n-C18:0) (periplasm), EC 3.1.1.5
   H2O + 1-Acyl-sn-glycero-3-phosphoglycerol octadecanoyl <=> H+ + ocdca + Glycerophosphoglycerol  (cytosol)
   Genes: MCAP_RS04245 and MCAP_RS01625

58. Lysophospholipase L2 (2-acylglycerophosphoglycerol, n-C18:0), EC 3.1.1.5
   H2O + 2-Acyl-sn-glycero-3-phosphoglycerol octadecanoyl <=> H+ + ocdca + Glycerophosphoglycerol  (cytosol)
   Genes: MCAP_RS04245 and MCAP_RS01625

59. Phospholipase A2 (phosphatidylglycerol, n-C18:0) (periplasm), EC 3.1.1.4
   H+ + ocdca + 1-Acyl-sn-glycero-3-phosphoglycerol octadecanoyl => H2O + Phosphatidylglycerol dioctadecanoyl  (cytosol)

60. Phospholipase A2 (phosphatidylethanolamine, n-C18:0) (periplasm), EC 3.1.1.4
   3 H+ + ocdca + L-2-Lysophosphatidylethanolamine => H2O + phosphatidylethanolamine dioctadecanoyl  (cytosol)

61. Lysophospholipase L1 (2-acylglycerophosphoglycerol, n-C14:1) (periplasm), EC 3.1.1.5
   H2O + 1-Acyl-sn-glycero-3-phosphoglycerol tetradec-7-enoyl <=> H+ + Glycerophosphoglycerol + tetradecenoate  (cytosol)
   Genes: MCAP_RS04245 and MCAP_RS01625

62. Lysophospholipase L2 (2-acylglycerophosphoglycerol, n-C14:0), EC 3.1.1.5
   H2O + 2-Acyl-sn-glycero-3-phosphoglycerol tetradecanoyl <=> H+ + Glycerophosphoglycerol + Myristic acid  (cytosol)
   Genes: MCAP_RS04245 and MCAP_RS01625

63. Lysophospholipase L2 (2-acylglycerophosphoglycerol, n-C18:1), EC 3.1.1.5
   H2O + 2-Acyl-sn-glycero-3-phosphoglycerol octadec-11-enoyl <=> H+ + Glycerophosphoglycerol + octadecenoate  (cytosol)
   Genes: MCAP_RS04245 and MCAP_RS01625

64. Lysophospholipase L1 (2-acylglycerophosphoglycerol, n-C12:0) (periplasm), EC 3.1.1.5
   H2O + 1-Acyl-sn-glycero-3-phosphoglycerol dodecanoyl <=> H+ + ddca + Glycerophosphoglycerol  (cytosol)
   Genes: MCAP_RS04245 and MCAP_RS01625

65. Lysophospholipase L1 (2-acylglycerophosphoglycerol, n-C14:0) (periplasm), EC 3.1.1.5
   H2O + 1-Acyl-sn-glycero-3-phosphoglycerol tetradecanoyl <=> H+ + Glycerophosphoglycerol + Myristic acid  (cytosol)
   Genes: MCAP_RS04245 and MCAP_RS01625

66. Lysophospholipase L1 (2-acylglycerophosphoglycerol, n-C18:1) (periplasm), EC 3.1.1.5
   H2O + 1-Acyl-sn-glycero-3-phosphoglycerol octadec-11-enoyl <=> H+ + Glycerophosphoglycerol + octadecenoate  (cytosol)
   Genes: MCAP_RS04245 and MCAP_RS01625

67. Lysophospholipase L2 (2-acylglycerophosphoglycerol, n-C16:1), EC 3.1.1.5
   H2O + 2-Acyl-sn-glycero-3-phosphoglycerol hexadec-9-enoyl <=> H+ + Glycerophosphoglycerol + hexadecenoate  (cytosol)
   Genes: MCAP_RS04245 and MCAP_RS01625

68. Lysophospholipase L2 (2-acylglycerophosphoethanolamine, n-C16:1), EC 3.1.1.5
   H2O + 2-Acyl-sn-glycero-3-phosphoethanolamine hexadec-9-enoyl <=> H+ + Glycerophosphoethanolamine + hexadecenoate  (cytosol)
   Genes: MCAP_RS04245 and MCAP_RS01625

69. Lysophospholipase L1 (2-acylglycerophosphoethanolamine, n-C14:1) (periplasm), EC 3.1.1.5
   H2O + 1-Acyl-sn-glycero-3-phosphoethanolamine tetradec-7-enoyl <=> H+ + Glycerophosphoethanolamine + tetradecenoate  (cytosol)
   Genes: MCAP_RS04245 and MCAP_RS01625

70. 1-tetradec-7-enoyl-sn-glycerol 3-phosphate O-acyltransferase (n-C14:1), EC 2.3.1.51
   H+ + Tetradecenoyl-ACP + 1-tetradec-7-enoyl-sn-glycerol 3-phosphate => ACP + 1,2-ditetradec-7-enoyl-sn-glycerol 3-phosphate  (cytosol)
   Genes: MCAP_RS02030

71. CDP-diacylglycerol synthetase (n-C14:1), EC 2.7.7.41
   CTP + 1,2-ditetradec-7-enoyl-sn-glycerol 3-phosphate <=> PPi + H+ + CDP-1,2-ditetradec-7-enoylglycerol  (cytosol)
   Genes: MCAP_RS01725

72. 1-octadecanoyl-sn-glycerol 3-phosphate O-acyltransferase (n-C18:0), EC 2.3.1.51
   2 H+ + Octadecanoyl-ACP + 1-octadecanoyl-sn-glycerol 3-phosphate => ACP + 1,2-dioctadecanoyl-sn-glycerol 3-phosphate  (cytosol)
   Genes: MCAP_RS02030

73. CDP-diacylglycerol synthetase (n-C18:0), EC 2.7.7.41
   CTP + 1,2-dioctadecanoyl-sn-glycerol 3-phosphate <=> PPi + H+ + CDP-1,2-dioctadecanoylglycerol  (cytosol)
   Genes: MCAP_RS01725

74. sn-Glycero-3-phosphocholine glycerophosphohydrolase, EC 3.1.4.2, 3.1.4.46
   H2O + Glycerophosphocholine => H+ + Glycerol-3-phosphate + Choline  (cytosol)
   Genes: MCAP_RS00705

75. Lysophospholipase L2 (2-acylglycerophosphoglycerol, n-C14:1), EC 3.1.1.5
   H2O + 2-Acyl-sn-glycero-3-phosphoglycerol tetradec-7-enoyl => H+ + Glycerophosphoglycerol + tetradecenoate  (cytosol)
   Genes: MCAP_RS04245 and MCAP_RS01625

76. Lysophospholipase L2 (2-acylglycerophosphoethanolamine, n-C14:1), EC 3.1.1.5
   H2O + 2-Acyl-sn-glycero-3-phosphoethanolamine tetradec-7-enoyl => H+ + Glycerophosphoethanolamine + tetradecenoate  (cytosol)
   Genes: MCAP_RS04245 and MCAP_RS01625

77. Lysophospholipase L1 (2-acylglycerophosphoethanolamine, n-C18:0) (periplasm), EC 3.1.1.5
   H2O + H+ + L-2-Lysophosphatidylethanolamine => Glycerophosphoethanolamine + ocdca  (cytosol)
   Genes: MCAP_RS04245 and MCAP_RS01625

78. Lysophospholipase L2 (2-acylglycerophosphotidate, n-C14:1), EC 3.1.1.5
   H2O + 2-tetradec-7-enoyl-sn-glycerol 3-phosphate => 2 H+ + Glycerol-3-phosphate + tetradecenoate  (cytosol)
   Genes: MCAP_RS04245 and MCAP_RS01625

Genes: MCAP_RS04245, MCAP_RS01625, MCAP_RS02030, MCAP_RS01725, MCAP_RS00705, MCAP_RS02905, plsY, plsX, pgsA

Subsystem: Glycerophospholipid metabolism